# Mycolic acid biosynthesis - Pseudomonas putida ND6
KEGG pathway ppi00074
Organism: Pseudomonas putida ND6 (Prokaryotes > Bacteria > other Gammaproteobacteria > Pseudomonas)
Genes are placed on KEGG's reference pathway by orthology. The organism may not use every step.
Class: Metabolism > Lipid metabolism

Mycolic acids are alpha-alkyl, beta-hydroxy long-chain fatty acids, which are essential components of the cell walls of mycobacteria and related bacteria such as Nocardia and Rhodococcus. The structures of mycolic acids are composed of a meromycolic chain and an alpha-branch. Functional groups and carbon chain lengths vary depending on the genus, species and strain levels of bacteria. Corynebacteria also synthesize mycolic acids, called corynomycolic acids, which are shorter and less modified than mycobacterial mycolic acids. In mycobacteria, the biosynthetic pathway starts with de novo synthesis and elongation of fatty acids by FAS I and FAS II, respectively. FAS II products undergo further elongation, desaturation and modification to produce meromycolic acids, while carboxylation of very-long-chain acyl-CoA further elongated by FAS I yields carboxyacyl-CoA (alpha-branch). Mycolic beta-ketoester formed by condensation of the activated meromycolic chain and the carboxylated acyl chain, upon reduction, leads to the mature mycolate, TMM (trehalose monomycolate). Mycolyltransferase (Ag85) then catalyzes the transfer of a mycolate from TMM to the cell wall arabinogalactan and to other TMMs to form mAGP and TDM (trehalose dimycolate), respectively.

Reactions:
Malonyl-CoA + Acyl-carrier protein => Malonyl-[acyl-carrier protein]. Malonyl-CoA + Acyl-carrier protein <=> CoA + Malonyl-[acyl-carrier protein] (R01626, EC 2.3.1.39). Catalysed by [acyl-carrier-protein] S-malonyltransferase: YSA_01909.
Apo-[acyl-carrier protein] => Acyl-carrier protein. CoA + Apo-[acyl-carrier protein] <=> Adenosine 3',5'-bisphosphate + Acyl-carrier protein (R01625, EC 2.7.8.7). Catalysed by enterobactin synthetase component D / holo-[acyl-carrier protein] synthase: YSA_07446.

Other genes on the map:
YSA_01905: acyl carrier protein [K02078]
